iJDZ836 (Fxe/biomodels): Transport
Organism: Neurospora crassa OR74A
268 reactions and 171 genes.
The model file names no subsystems; reactions are grouped by the subsystem or pathway that their identifiers have in BiGG, VMH, KEGG or MetaCyc, so a group may be only a fragment of its pathway.

1. RXN2T-67
   beta-D-fructofuranose [extracellular space] -> beta-D-fructofuranose [cytosol]

2. TRANS-RXN2T-293
   dATP [cytosol] <-> dATP [glyoxysome]
   Genes: NCU07578

3. TRANS-RXN2T-22
   H+ [extracellular space] + L-quinate [extracellular space] -> H+ [cytosol] + L-quinate [cytosol]
   Genes: NCU00988

4. TRANS-RXN2T-40
   Fe3+ [extracellular space] -> Fe3+ [cytosol]
   Genes: NCU02879 or NCU07564 or NCU06132

5. TRANS-RXN2T-340
   L-lysine [extracellular space] + H+ [extracellular space] -> L-lysine [cytosol] + H+ [cytosol]
   Genes: mtr [NCU06619] or NCU05830 or NCU05776 or NCU05198

6. TRANS-RXN2T-139
   L-lysine [cytosol] + H+ [vacuolar lumen] -> L-lysine [vacuolar lumen] + H+ [cytosol]
   Genes: NCU06231

7. TRANS-RXN2T-18
   N-acetyl-glucosamine-1-phosphate [extracellular space] + H+ [extracellular space] -> N-acetyl-glucosamine-1-phosphate [cytosol] + H+ [cytosol]

8. TRANS-RXN2T-324
   OPC-8:0 [cytosol] <-> OPC-8:0 [glyoxysome]
   Genes: NCU06032

9. TRANS-RXN2T-236
   H+ [cytosol] -> H+ [mitochondrial lumen]
   Genes: NCU00227 (can also be spontaneous)

10. TRANS-RXN2T-280
   ATP [cytosol] -> ATP [nuclear lumen]
   Genes: rgf3 [NCU02131] or rgf1 [NCU00668] or NCU07578 or NCU00316 or cdc24 [NCU06067]

11. RXN2T-75
   N-monomethylethanolamine [extracellular space] -> N-monomethylethanolamine [cytosol]

12. TRANS-RXN2T-306
   guanosine 2'-monophosphate [cytosol] <-> guanosine 2'-monophosphate [mitochondrial lumen]
   Genes: rgf3 [NCU02131] or rgf1 [NCU00668] or NCU07578 or NCU00316 or cdc24 [NCU06067]

13. TRANS-RXN2T-32
   GTP [glyoxysome] <-> GTP [cytosol]
   Genes: NCU01911

14. TRANS-RXN2T-311
   18-hydroxystearate [cytosol] <-> 18-hydroxystearate [glyoxysome]
   Genes: NCU06032

15. TRANS-RXN2T-313
   omega-hydroxy tetracosanoate [cytosol] <-> omega-hydroxy tetracosanoate [glyoxysome]
   Genes: NCU06032

16. TRANS-RXN2T-220
   CoA [glyoxysome] -> CoA [cytosol]
   Genes: NCU08326

17. TRANS-RXN2T-246
   L-cystathionine [extracellular space] -> L-cystathionine [cytosol]

18. TRANS-RXN2T-296
   dCMP [cytosol] <-> dCMP [glyoxysome]
   Genes: NCU07578

19. TRANS-RXN2T-14
   L-histidine [extracellular space] + H+ [extracellular space] -> L-histidine [cytosol] + H+ [cytosol]
   Genes: NCU05830 or mtr [NCU06619] or NCU05776 or NCU05198

20. TRANS-RXN2T-139
   L-histidine [cytosol] + H+ [vacuolar lumen] -> L-histidine [vacuolar lumen] + H+ [cytosol]
   Genes: NCU06231

21. TRANS-RXN2T-241
   diphosphate [glyoxysome] <-> diphosphate [cytosol]

22. TRANS-RXN2T-283
   GMP [cytosol] <-> GMP [glyoxysome]
   Genes: NCU07578

23. TRANS-RXN2T-335
   H+ [extracellular space] + L-tyrosine [extracellular space] -> H+ [cytosol] + L-tyrosine [cytosol]
   Genes: mtr [NCU06619] or NCU05830 or NCU05776 or NCU05198

24. TRANS-RXN2T-33
   GDP [glyoxysome] <-> GDP [cytosol]
   Genes: NCU01911

25. TRANS-RXN2T-234
   glycine [extracellular space] + H+ [extracellular space] -> glycine [cytosol] + H+ [cytosol]
   Genes: mtr [NCU06619]

26. TRANS-RXN2T-71
   nitrate [extracellular space] -> nitrate [cytosol]
   Genes: nit-10 [NCU07205]

27. TRANS-RXN2T-280
   ATP [cytosol] -> ATP [mitochondrial lumen]
   Genes: rgf3 [NCU02131] or rgf1 [NCU00668] or NCU07578 or NCU00316 or cdc24 [NCU06067]

28. TRANS-RXN2T-279
   CTP [cytosol] <-> CTP [mitochondrial lumen]
   Genes: rgf3 [NCU02131] or rgf1 [NCU00668] or NCU07578 or NCU00316 or cdc24 [NCU06067]

29. TRANS-RXN2T-287
   UDP [cytosol] <-> UDP [glyoxysome]
   Genes: NCU07578

30. TRANS-RXN2T-282
   inosine-5'-phosphate [cytosol] <-> inosine-5'-phosphate [mitochondrial lumen]
   Genes: rgf3 [NCU02131] or rgf1 [NCU00668] or NCU07578 or NCU00316 or cdc24 [NCU06067]

31. TRANS-RXN2T-257
   3-hydroxyanthranilate [extracellular space] -> 3-hydroxyanthranilate [cytosol]

32. TRANS-RXN2T-73
   H+ [extracellular space] + uracil [extracellular space] -> H+ [cytosol] + uracil [cytosol]
   Genes: NCU07334

33. TRANS-RXN2T-302
   cyclic-AMP [cytosol] <-> cyclic-AMP [mitochondrial lumen]
   Genes: rgf3 [NCU02131] or rgf1 [NCU00668] or NCU07578 or NCU00316 or cdc24 [NCU06067]

34. TRANS-RXN2T-309
   2-butanoate [extracellular space] <-> 2-butanoate [cytosol]
   Genes: NCU06032

35. TRANS-RXN2T-309
   2-butanoate [cytosol] <-> 2-butanoate [glyoxysome]
   Genes: NCU06032

36. TRANS-RXN2T-290
   dUTP [cytosol] <-> dUTP [glyoxysome]
   Genes: NCU07578

37. TRANS-RXN2T-285
   AMP [cytosol] <-> AMP [glyoxysome]
   Genes: NCU07578

38. TRANS-RXN2T-278
   UTP [cytosol] <-> UTP [glyoxysome]
   Genes: NCU07578

39. TRANS-RXN2T-295
   dUMP [cytosol] <-> dUMP [mitochondrial lumen]
   Genes: rgf3 [NCU02131] or rgf1 [NCU00668] or NCU07578 or NCU00316 or cdc24 [NCU06067]

40. TRANS-RXN2T-289
   dTTP [cytosol] <-> dTTP [mitochondrial lumen]
   Genes: rgf3 [NCU02131] or rgf1 [NCU00668] or NCU07578 or NCU00316 or cdc24 [NCU06067]

41. TRANS-RXN2T-251
   riboflavin [extracellular space] -> riboflavin [cytosol]

42. TRANS-RXN2T-297
   dTDP [cytosol] <-> dTDP [glyoxysome]
   Genes: NCU07578

43. TRANS-RXN2T-196
   GDP [mitochondrial lumen] + GTP [cytosol] -> GDP [cytosol] + GTP [mitochondrial lumen]
   Genes: NCU03561

44. TRANS-RXN-199
   cytosine [extracellular space] + H+ [extracellular space] -> cytosine [cytosol] + H+ [cytosol]

45. TRANS-RXN2T-218
   H2O [glyoxysome] <-> H2O [cytosol]
   Genes: NCU08052 (can also be spontaneous)

46. TRANS-RXN2T-334
   H2O [extracellular space] -> H2O [cytosol]
   Genes: NCU01480

47. TRANS-RXN2T-256
   N-dimethylethanolamine [extracellular space] -> N-dimethylethanolamine [cytosol]

48. TRANS-RXN2T-300
   dCDP [cytosol] <-> dCDP [mitochondrial lumen]
   Genes: rgf3 [NCU02131] or rgf1 [NCU00668] or NCU07578 or NCU00316 or cdc24 [NCU06067]

49. TRANS-RXN2T-244
   nicotinamide [extracellular space] -> nicotinamide [cytosol]

50. TRANS-RXN2T-342
   L-alanine [extracellular space] + H+ [extracellular space] -> L-alanine [cytosol] + H+ [cytosol]
   Genes: mtr [NCU06619] or NCU05830 or NCU05776 or NCU05198

51. TRANS-RXN2T-274
   L-alanine [cytosol] -> L-alanine [mitochondrial lumen]
   Genes: nap-1 [NCU03815]

52. TRANS-RXN2T-218
   H2O [cytosol] <-> H2O [extracellular space]
   Genes: NCU08052 (can also be spontaneous)

53. TRANS-RXN2T-91
   D-gluconate [extracellular space] + H+ [extracellular space] -> D-gluconate [cytosol] + H+ [cytosol]
   Genes: NCU16534

54. TRANS-RXN2T-11
   L-proline [extracellular space] + H+ [extracellular space] -> L-proline [cytosol] + H+ [cytosol]
   Genes: NCU00721 or NCU04468

55. TRANS-RXN2T-292
   dCTP [cytosol] <-> dCTP [mitochondrial lumen]
   Genes: rgf3 [NCU02131] or rgf1 [NCU00668] or NCU07578 or NCU00316 or cdc24 [NCU06067]

56. TRANS-RXN2T-236
   H+ [nuclear lumen] -> H+ [cytosol]
   Genes: NCU00227 (can also be spontaneous)

57. TRANS-RXN2T-320
   palmitate [cytosol] <-> palmitate [glyoxysome]
   Genes: NCU06032

58. TRANS-RXN2T-301
   2'-deoxyadenosine-5'-diphosphate [cytosol] <-> 2'-deoxyadenosine-5'-diphosphate [mitochondrial lumen]
   Genes: rgf3 [NCU02131] or rgf1 [NCU00668] or NCU07578 or NCU00316 or cdc24 [NCU06067]

59. TRANS-RXN2T-18
   beta-L-arabinopyranose [extracellular space] + H+ [extracellular space] -> beta-L-arabinopyranose [cytosol] + H+ [cytosol]

60. TRANS-RXN2T-294
   dTMP [cytosol] <-> dTMP [mitochondrial lumen]
   Genes: rgf3 [NCU02131] or rgf1 [NCU00668] or NCU07578 or NCU00316 or cdc24 [NCU06067]

61. TRANS-RXN2T-239
   acetyl-CoA [cytosol] <-> acetyl-CoA [glyoxysome]

62. TRANS-RXN2T-223
   NAD+ [glyoxysome] <-> NAD+ [cytosol]
   Genes: NCU08941

63. TRANS-RXN2T-48
   chloride [extracellular space] -> chloride [cytosol]
   Genes: NCU06624 or NCU06444 or NCU03784

64. TRANS-RXN2T-143
   Fe3+ [extracellular space] + H+ [extracellular space] -> Fe3+ [cytosol] + H+ [cytosol]
   Genes: NCU03497

65. TRANS-RXN2T-267
   1-20:0-2-18:0-diacylglycerol [extracellular space] <-> 1-20:0-2-18:0-diacylglycerol [cytosol]
   Genes: NCU01993

66. TRANS-RXN2T-13
   formate [extracellular space] <-> formate [cytosol]
   Genes: NCU00758

67. TRANS-RXN2T-272
   L-homocysteine [extracellular space] -> L-homocysteine [cytosol]
   Genes: nap-1 [NCU03815]

68. TRANS-RXN2T-336
   H+ [extracellular space] + L-tryptophan [extracellular space] -> H+ [cytosol] + L-tryptophan [cytosol]
   Genes: mtr [NCU06619] or NCU05830 or NCU05776 or NCU05198

69. RXN2T-541
   a cellodextrin [extracellular space] -> a cellodextrin [cytosol]

70. TRANS-RXN2T-341
   L-leucine [extracellular space] + H+ [extracellular space] -> L-leucine [cytosol] + H+ [cytosol]
   Genes: mtr [NCU06619] or NCU05830 or NCU05776 or NCU05198

71. TRANS-RXN2T-288
   CDP [cytosol] <-> CDP [mitochondrial lumen]
   Genes: rgf3 [NCU02131] or rgf1 [NCU00668] or NCU07578 or NCU00316 or cdc24 [NCU06067]

72. TRANS-RXN2T-297
   dTDP [cytosol] <-> dTDP [mitochondrial lumen]
   Genes: rgf3 [NCU02131] or rgf1 [NCU00668] or NCU07578 or NCU00316 or cdc24 [NCU06067]

73. TRANS-RXN2T-67
   myo-inositol [extracellular space] + H+ [extracellular space] -> myo-inositol [cytosol] + H+ [cytosol]
   Genes: NCU06846

74. TRANS-RXN2T-35
   L-methionine [extracellular space] + H+ [extracellular space] -> L-methionine [cytosol] + H+ [cytosol]
   Genes: NCU10675 or NCU07754 or NCU04942 or NCU02195

75. TRANS-RXN2T-299
   2'-deoxyguanosine-5'-diphosphate [cytosol] <-> 2'-deoxyguanosine-5'-diphosphate [mitochondrial lumen]
   Genes: rgf3 [NCU02131] or rgf1 [NCU00668] or NCU07578 or NCU00316 or cdc24 [NCU06067]

76. TRANS-RXN2T-190
   fumarate [extracellular space] -> fumarate [cytosol]
   Genes: NCU01514

77. TRANS-RXN2T-82
   fumarate [cytosol] <-> fumarate [mitochondrial lumen]
   Genes: NCU08561

78. TRANS-RXN2T-329
   13(S)-hydroperoxylinolenate [cytosol] <-> 13(S)-hydroperoxylinolenate [glyoxysome]
   Genes: NCU06032

79. RXN-9615
   ammonia [extracellular space] -> ammonia [cytosol]
   Genes: NCU01065 or NCU05843 or NCU03257 or NCU06613

80. TRANS-RXN2T-234
   L-glutamine [extracellular space] + H+ [extracellular space] -> L-glutamine [cytosol] + H+ [cytosol]
   Genes: mtr [NCU06619]

81. TRANS-RXN2T-266
   L-glutamine [cytosol] + H+ [cytosol] -> L-glutamine [mitochondrial lumen] + H+ [mitochondrial lumen]
   Genes: mtr [NCU06619]

82. TRANS-RXN2T-49
   L-glutamine [cytosol] -> L-glutamine [nuclear lumen]
   Genes: nap-1 [NCU03815]

83. 3.6.3.6-RXN
   ATP [cytosol] + H2O [cytosol] -> ADP [cytosol] + H+ [extracellular space] + phosphate [cytosol]
   Genes: pma-1 [NCU01680]

84. TRANS-RXN2T-279
   CTP [cytosol] <-> CTP [glyoxysome]
   Genes: NCU07578

85. TRANS-RXN2T-32
   GTP [mitochondrial lumen] <-> GTP [cytosol]
   Genes: NCU01911

86. TRANS-RXN2T-236
   H+ [extracellular space] -> H+ [cytosol]
   Genes: NCU00227 (can also be spontaneous)

87. TRANS-RXN2T-157
   phosphate [nuclear lumen] -> phosphate [cytosol]
   Genes: NCU07465 or NCU05390

88. TRANS-RXN2T-231
   oxygen [cytosol] <-> oxygen [mitochondrial lumen]
   Genes: none (spontaneous)

89. TRANS-RXN2T-308
   behenate [cytosol] <-> behenate [glyoxysome]
   Genes: NCU06032

90. TRANS-RXN2T-219
   cellobiose [extracellular space] -> cellobiose [cytosol]
   Genes: cdt-2 [NCU08114] or cdt-1 [NCU00801]

91. TRANS-RXN2T-301
   2'-deoxyadenosine-5'-diphosphate [cytosol] <-> 2'-deoxyadenosine-5'-diphosphate [glyoxysome]
   Genes: NCU07578

92. TRANS-RXN2T-319
   stearate [cytosol] <-> stearate [glyoxysome]
   Genes: NCU06032

93. TRANS-RXN2T-18
   D-glyceraldehyde [extracellular space] + H+ [extracellular space] -> D-glyceraldehyde [cytosol] + H+ [cytosol]

94. TRANS-RXN2T-280
   ATP [cytosol] <-> ATP [glyoxysome]
   Genes: NCU07578

95. TRANS-RXN2T-81
   phosphate [extracellular space] -> phosphate [cytosol]
   Genes: pho-5 [NCU08325] or NCU08743

96. TRANS-RXN2T-314
   omega-hydroxy behenate [cytosol] <-> omega-hydroxy behenate [glyoxysome]
   Genes: NCU06032

97. TRANS-RXN2T-258
   3-hydroxy-L-kynurenine [extracellular space] -> 3-hydroxy-L-kynurenine [cytosol]

98. TRANS-RXN2T-299
   2'-deoxyguanosine-5'-diphosphate [cytosol] <-> 2'-deoxyguanosine-5'-diphosphate [glyoxysome]
   Genes: NCU07578

99. TRANS-RXN2T-57
   L-arginine [extracellular space] + H+ [cytosol] -> L-arginine [cytosol] + H+ [extracellular space]
   Genes: NCU06231 or pmb [NCU05168]

100. TRANS-RXN2T-57
   L-arginine [cytosol] + H+ [vacuolar lumen] -> L-arginine [vacuolar lumen] + H+ [cytosol]
   Genes: NCU06231 or pmb [NCU05168]

101. TRANS-RXN2T-322
   alpha-linolenate [cytosol] <-> alpha-linolenate [glyoxysome]
   Genes: NCU06032

102. TRANS-RXN2T-75
   (R)-pantothenate [extracellular space] + H+ [extracellular space] -> (R)-pantothenate [cytosol] + H+ [cytosol]
   Genes: NCU07620

103. TRANS-RXN2T-232
   CO2 [glyoxysome] <-> CO2 [cytosol]
   Genes: none (spontaneous)

104. TRANS-RXN2T-284
   CMP [cytosol] <-> CMP [glyoxysome]
   Genes: NCU07578

105. TRANS-RXN2T-288
   CDP [cytosol] <-> CDP [glyoxysome]
   Genes: NCU07578

106. TRANS-RXN2T-276
   L-glutamine [extracellular space] -> L-glutamine [cytosol]
   Genes: nap-1 [NCU03815]

107. TRANS-RXN2T-323
   linoleate [cytosol] <-> linoleate [glyoxysome]
   Genes: NCU06032

108. TRANS-RXN2T-346
   propionate [extracellular space] -> propionate [cytosol]

109. TRANS-RXN2T-345
   1-arachadoylglycerol 3-phosphate [extracellular space] + H+ [extracellular space] -> 1-arachadoylglycerol 3-phosphate [cytosol] + H+ [cytosol]
   Genes: NCU04809

110. TRANS-RXN2T-289
   dTTP [cytosol] <-> dTTP [glyoxysome]
   Genes: NCU07578

111. TRANS-RXN2T-298
   dUDP [cytosol] <-> dUDP [glyoxysome]
   Genes: NCU07578

112. TRANS-RXN2T-231
   oxygen [cytosol] <-> oxygen [glyoxysome]
   Genes: none (spontaneous)

113. TRANS-RXN2T-282
   inosine-5'-phosphate [cytosol] <-> inosine-5'-phosphate [glyoxysome]
   Genes: NCU07578

114. TRANS-RXN2T-86
   guanine [extracellular space] -> guanine [cytosol]
   Genes: NCU09758

115. TRANS-RXN2T-332
   sulfite [extracellular space] -> sulfite [cytosol]
   Genes: NCU01480

116. TRANS-RXN2T-240
   NADH [glyoxysome] <-> NADH [cytosol]

117. TRANS-RXN2T-294
   dTMP [cytosol] <-> dTMP [glyoxysome]
   Genes: NCU07578

118. TRANS-RXN2T-290
   dUTP [cytosol] <-> dUTP [mitochondrial lumen]
   Genes: rgf3 [NCU02131] or rgf1 [NCU00668] or NCU07578 or NCU00316 or cdc24 [NCU06067]

119. TRANS-RXN2T-305
   adenosine 2'-monophosphate [cytosol] <-> adenosine 2'-monophosphate [mitochondrial lumen]
   Genes: rgf3 [NCU02131] or rgf1 [NCU00668] or NCU07578 or NCU00316 or cdc24 [NCU06067]

120. TRANS-RXN2T-303
   uridine 2'-monophosphate [cytosol] <-> uridine 2'-monophosphate [mitochondrial lumen]
   Genes: rgf3 [NCU02131] or rgf1 [NCU00668] or NCU07578 or NCU00316 or cdc24 [NCU06067]

121. TRANS-RXN2T-307
   lignocerate [cytosol] <-> lignocerate [glyoxysome]
   Genes: NCU06032

122. TRANS-RXN2T-225
   ADP [nuclear lumen] + ATP [cytosol] + H+ [nuclear lumen] -> ADP [cytosol] + ATP [nuclear lumen] + H+ [cytosol]
   Genes: aac [NCU09477]

123. TRANS-RXN2T-88
   urea [extracellular space] -> urea [cytosol]
   Genes: NCU09909

124. TRANS-RXN2T-223
   NAD+ [cytosol] <-> NAD+ [mitochondrial lumen]
   Genes: NCU08941

125. TRANS-RXN2T-252
   p-aminobenzoate [extracellular space] -> p-aminobenzoate [cytosol]

126. TRANS-RXN2T-33
   GDP [cytosol] -> GDP [mitochondrial lumen]
   Genes: NCU01911

127. RXN-9615
   ammonia [cytosol] <-> ammonia [mitochondrial lumen]
   Genes: NCU01065 or NCU05843 or NCU03257 or NCU06613

128. TRANS-RXN2T-87
   UDP-D-galactose [extracellular space] -> UDP-D-galactose [cytosol]
   Genes: NCU09792

129. TRANS-RXN2T-363
   beta-D-glucose [periplasmic space (sensu Fungi)] + H+ [periplasmic space (sensu Fungi)] -> beta-D-glucose [cytosol] + H+ [cytosol]
   Genes: hgt-1 [NCU10021]

130. TRANS-RXN2T-286
   ADP [cytosol] <-> ADP [glyoxysome]
   Genes: NCU07578

131. TRANS-RXN2T-36
   glycerol [extracellular space] + H+ [extracellular space] -> glycerol [cytosol] + H+ [cytosol]
   Genes: NCU02591

132. TRANS-RXN2T-312
   18-hydroxylinoleate [cytosol] <-> 18-hydroxylinoleate [glyoxysome]
   Genes: NCU06032

133. TRANS-RXN2T-321
   oleate [cytosol] <-> oleate [glyoxysome]
   Genes: NCU06032

134. TRANS-RXN2T-277
   L-asparagine [extracellular space] <-> L-asparagine [cytosol]
   Genes: nap-1 [NCU03815]

135. TRANS-RXN2T-18
   D-xylulose [extracellular space] + H+ [extracellular space] -> D-xylulose [cytosol] + H+ [cytosol]

136. TRANS-RXN-198
   adenine [extracellular space] + H+ [extracellular space] -> adenine [cytosol] + H+ [cytosol]

137. TRANS-RXN2T-157
   phosphate [glyoxysome] <-> phosphate [cytosol]
   Genes: NCU07465 or NCU05390

138. RXN2T-9
   H+ [extracellular space] + alpha-D-xylose [extracellular space] -> H+ [cytosol] + alpha-D-xylose [cytosol]
   Genes: NCU05853

139. TRANS-RXN2T-291
   dGTP [cytosol] <-> dGTP [mitochondrial lumen]
   Genes: rgf3 [NCU02131] or rgf1 [NCU00668] or NCU07578 or NCU00316 or cdc24 [NCU06067]

140. TRANS-RXN2T-49
   L-glutamate [nuclear lumen] -> L-glutamate [cytosol]
   Genes: nap-1 [NCU03815]

141. TRANS-RXN2T-275
   L-glutamate [cytosol] <-> L-glutamate [mitochondrial lumen]
   Genes: nap-1 [NCU03815]

142. TRANS-RXN2T-275
   L-glutamate [cytosol] <-> L-glutamate [extracellular space]
   Genes: nap-1 [NCU03815]

143. TRANS-RXN2T-344
   1-18:0-2-20:4-phosphatidate [extracellular space] + H+ [extracellular space] -> 1-18:0-2-20:4-phosphatidate [cytosol] + H+ [cytosol]
   Genes: NCU04809

144. TRANS-RXN2T-70
   myo-inositol [extracellular space] -> myo-inositol [cytosol]
   Genes: NCU07199

145. RXN2T-69-R2L[CCO-EXTRACELLULAR]
   bicarbonate [extracellular space] <-> bicarbonate [cytosol]

146. RXN2T-69
   bicarbonate [cytosol] <-> bicarbonate [mitochondrial lumen]

147. RXN2T-69
   bicarbonate [cytosol] -> bicarbonate [nuclear lumen]

148. TRANS-RXN2T-273
   L-methionine [mitochondrial lumen] -> L-methionine [cytosol]
   Genes: nap-1 [NCU03815]

149. TRANS-RXN2T-265
   citrate [mitochondrial lumen] + D-threo-isocitrate [cytosol] <-> citrate [cytosol] + D-threo-isocitrate [mitochondrial lumen]
   Genes: NCU05075

150. TRANS-RXN2T-191
   2-oxoglutarate [cytosol] + citrate [mitochondrial lumen] <-> 2-oxoglutarate [mitochondrial lumen] + citrate [cytosol]
   Genes: NCU01689

151. TRANS-RXN2T-154
   2-oxoglutarate [mitochondrial lumen] -> 2-oxoglutarate [cytosol]
   Genes: NCU04837

152. TRANS-RXN2T-265
   citrate [glyoxysome] + D-threo-isocitrate [cytosol] <-> citrate [cytosol] + D-threo-isocitrate [glyoxysome]
   Genes: NCU05075

153. TRANS-RXN2T-18
   dihydroxy-acetone [extracellular space] + H+ [extracellular space] -> dihydroxy-acetone [cytosol] + H+ [cytosol]

154. TRANS-RXN2T-250
   quinolinate [extracellular space] -> quinolinate [cytosol]

155. TRANS-RXN2T-218
   H2O [mitochondrial lumen] <-> H2O [cytosol]
   Genes: NCU08052 (can also be spontaneous)

156. ATPSYN-RXN
   ATP [cytosol] + 3 H+ [cytosol] + H2O [cytosol] <-> ADP [cytosol] + 4 H+ [extracellular space] + phosphate [cytosol]
   Genes: NCU03544 or (vma-9 [NCU07681] and vph-1 [NCU03463] and vma-16 [NCU09747] and vma-11 [NCU00667] and vma-10 [NCU05118] and vma-8 [NCU08035] and vma-7 [NCU04387] and vma-6 [NCU03395] and vma-5 [NCU09897] and vma-4 [NCU07446] and vma-13 [NCU02746] and vma-3 [NCU01332] and vma-2 [NCU08515] and vma-1 [NCU01207])

157. TRANS-RXN2T-317
   16-oxo-palmitate [cytosol] <-> 16-oxo-palmitate [glyoxysome]
   Genes: NCU06032

158. ATPSYN-RXN
   ADP [mitochondrial lumen] + 4 H+ [cytosol] + phosphate [mitochondrial lumen] <-> ATP [mitochondrial lumen] + 3 H+ [mitochondrial lumen] + H2O [mitochondrial lumen]
   Genes: (NCU00502 and NCU09119 and des [NCU00385] and NCU01606 and oli [NCU02250] and atp-2 [NCU05430] and atp-1 [NCU02514] and NCU00636 and NCU00644 and NCU03199 and NCU05220) or NCU04008 or NCU04481

159. TRANS-RXN2T-215
   H+ [extracellular space] + pyruvate [extracellular space] -> H+ [cytosol] + pyruvate [cytosol]
   Genes: NCU07607

160. TRANS-RXN2T-215
   H+ [cytosol] + pyruvate [cytosol] -> H+ [mitochondrial lumen] + pyruvate [mitochondrial lumen]
   Genes: NCU07607

161. TRANS-RXN2T-232
   CO2 [cytosol] <-> CO2 [extracellular space]
   Genes: none (spontaneous)

162. TRANS-RXN0-277
   NAD+ [cytosol] + NADPH [cytosol] + H+ [extracellular space] -> NADH [cytosol] + NADP+ [cytosol] + H+ [cytosol]
   Genes: NCU01140

163. TRANS-RXN2T-83
   succinate [cytosol] <-> succinate [glyoxysome]
   Genes: NCU08561

164. TRANS-RXN2T-18
   alpha-D-fructopyranose [extracellular space] + H+ [extracellular space] -> alpha-D-fructopyranose [cytosol] + H+ [cytosol]

165. TRANS-RXN2T-243
   L-citrulline [extracellular space] -> L-citrulline [cytosol]

166. TRANS-RXN2T-338
   H+ [extracellular space] + L-serine [extracellular space] -> H+ [cytosol] + L-serine [cytosol]
   Genes: mtr [NCU06619] or NCU05830 or NCU05776 or NCU05198

167. TRANS-RXN2T-18
   L-sorbose [extracellular space] + H+ [extracellular space] -> L-sorbose [cytosol] + H+ [cytosol]

168. TRANS-RXN2T-304
   cytidine 2'-monophosphate [cytosol] <-> cytidine 2'-monophosphate [mitochondrial lumen]
   Genes: rgf3 [NCU02131] or rgf1 [NCU00668] or NCU07578 or NCU00316 or cdc24 [NCU06067]

169. TRANS-RXN2T-325
   12-oxo-cis-10,15-phytodienoate [cytosol] <-> 12-oxo-cis-10,15-phytodienoate [glyoxysome]
   Genes: NCU06032

170. TRANS-RXN2T-247
   indole [extracellular space] -> indole [cytosol]

171. TRANS-RXN2T-304
   cytidine 2'-monophosphate [cytosol] <-> cytidine 2'-monophosphate [glyoxysome]
   Genes: NCU07578

172. TRANS-RXN2T-69
   allantoate [extracellular space] -> allantoate [cytosol]
   Genes: NCU07140

173. TRANS-RXN2T-333
   thiosulfate [extracellular space] -> thiosulfate [cytosol]
   Genes: NCU01480

174. TRANS-RXN2T-330
   13(S)-hydroperoxyoctadeca-9,11-dienoate [cytosol] <-> 13(S)-hydroperoxyoctadeca-9,11-dienoate [glyoxysome]
   Genes: NCU06032

175. RXN2T-7
   beta-D-glucose [extracellular space] + H+ [extracellular space] -> beta-D-glucose [cytosol] + H+ [cytosol]
   Genes: NCU06358 or NCU08152 or NCU05627 or NCU08180 or NCU01813 or NCU04963 or NCU07169

176. TRANS-RXN2T-328
   arachidate [cytosol] <-> arachidate [glyoxysome]
   Genes: NCU06032

177. TRANS-RXN2T-339
   L-phenylalanine [extracellular space] + H+ [extracellular space] -> L-phenylalanine [cytosol] + H+ [cytosol]
   Genes: mtr [NCU06619] or NCU05830 or NCU05776 or NCU05198

178. TRANS-RXN2T-269
   D-methionine [extracellular space] -> D-methionine [cytosol]
   Genes: nap-1 [NCU03815]

179. TRANS-RXN2T-269
   D-methionine [cytosol] -> D-methionine [mitochondrial lumen]
   Genes: nap-1 [NCU03815]

180. TRANS-RXN2T-220
   CoA [mitochondrial lumen] <-> CoA [cytosol]
   Genes: NCU08326

181. TRANS-RXN2T-225
   ADP [glyoxysome] + ATP [cytosol] + H+ [glyoxysome] -> ADP [cytosol] + ATP [glyoxysome] + H+ [cytosol]
   Genes: aac [NCU09477]

182. TRANS-RXN2T-318
   18-oxo-oleate [cytosol] <-> 18-oxo-oleate [glyoxysome]
   Genes: NCU06032

183. TRANS-RXN2T-253
   kynurenine [extracellular space] -> kynurenine [cytosol]

184. TRANS-RXN2T-218
   H2O [cytosol] -> H2O [nuclear lumen]
   Genes: NCU08052 (can also be spontaneous)

185. TRANS-RXN2T-306
   guanosine 2'-monophosphate [cytosol] <-> guanosine 2'-monophosphate [glyoxysome]
   Genes: NCU07578

186. TRANS-RXN2T-316
   16-hydroxypalmitate [cytosol] <-> 16-hydroxypalmitate [glyoxysome]
   Genes: NCU06032

187. TRANS-RXN2T-18
   alpha-D-fructofuranose [extracellular space] + H+ [extracellular space] -> beta-D-fructofuranose [cytosol] + H+ [cytosol]

188. 3.6.3.27-RXN
   ATP [cytosol] + phosphate [extracellular space] + H2O [cytosol] -> ADP [cytosol] + H+ [cytosol] + 2 phosphate [cytosol]
   Genes: NCU08439

189. TRANS-RXN2T-18
   beta-D-fructopyranose [extracellular space] + H+ [extracellular space] -> beta-D-fructopyranose [cytosol] + H+ [cytosol]

190. TRANS-RXN2T-293
   dATP [cytosol] <-> dATP [mitochondrial lumen]
   Genes: rgf3 [NCU02131] or rgf1 [NCU00668] or NCU07578 or NCU00316 or cdc24 [NCU06067]

191. TRANS-RXN2T-260
   ethanol [cytosol] <-> ethanol [extracellular space]
   Genes: none (spontaneous)

192. TRANS-RXN2T-233
   acetate [extracellular space] <-> acetate [cytosol]
   Genes: NCU01231

193. TRANS-RXN2T-233
   acetate [cytosol] <-> acetate [mitochondrial lumen]
   Genes: NCU06043

194. TRANS-RXN2T-18
   beta-D-fructofuranose [extracellular space] + H+ [extracellular space] -> beta-D-fructofuranose [cytosol] + H+ [cytosol]

195. TRANS-RXN2T-190
   (S)-malate [extracellular space] -> (S)-malate [cytosol]
   Genes: NCU01514

196. RXN2T-68
   (S)-malate [cytosol] <-> (S)-malate [mitochondrial lumen]

197. RXN2T-68
   (S)-malate [glyoxysome] <-> (S)-malate [cytosol]

198. TRANS-RXN2T-347
   H+ [cytosol] + spermidine [extracellular space] <-> H+ [extracellular space] + spermidine [cytosol]

199. TRANS-RXN2T-347
   H+ [vacuolar lumen] + spermidine [cytosol] <-> H+ [cytosol] + spermidine [vacuolar lumen]

200. TRANS-RXN2T-302
   cyclic-AMP [cytosol] <-> cyclic-AMP [glyoxysome]
   Genes: NCU07578

201. TRANS-RXN2T-281
   uridine-5'-phosphate [cytosol] <-> uridine-5'-phosphate [glyoxysome]
   Genes: NCU07578

202. TRANS-RXN2T-326
   12,13(S)-epoxylinolenate [cytosol] <-> 12,13(S)-epoxylinolenate [glyoxysome]
   Genes: NCU06032

203. TRANS-RXN2T-270
   L-ornithine [extracellular space] + H+ [cytosol] -> L-ornithine [cytosol] + H+ [extracellular space]
   Genes: nap-1 [NCU03815]

204. TRANS-RXN2T-270
   L-ornithine [cytosol] + H+ [vacuolar lumen] <-> L-ornithine [vacuolar lumen] + H+ [cytosol]
   Genes: NCU06231

205. TRANS-RXN2T-193
   L-ornithine [mitochondrial lumen] + H+ [cytosol] <-> L-ornithine [cytosol] + H+ [mitochondrial lumen]
   Genes: NCU06231 or arg-13 [NCU02802]

206. TRANS-RXN2T-248
   anthranilate [extracellular space] -> anthranilate [cytosol]

207. TRANS-RXN2T-18
   L-xylulose [extracellular space] + H+ [extracellular space] -> L-xylulose [cytosol] + H+ [cytosol]

208. TRANS-RXN2T-285
   AMP [cytosol] <-> AMP [mitochondrial lumen]
   Genes: rgf3 [NCU02131] or rgf1 [NCU00668] or NCU07578 or NCU00316 or cdc24 [NCU06067]

209. NADH-DEHYDROG-A-RXN
   NADH [mitochondrial lumen] + 5 H+ [mitochondrial lumen] + ubiquinone-9 [cytosol] -> ubiquinol-9 [cytosol] + NAD+ [mitochondrial lumen] + 4 H+ [cytosol]
   Genes: NCU-16004__SBML_DOT__5 [NCU-16004_._5] and NCU-16013__SBML_DOT__5 [NCU-16013_._5] and NCU-16021__SBML_DOT__5 [NCU-16021_._5] and NCU-16007__SBML_DOT__5 [NCU-16007_._5] and NCU-16006__SBML_DOT__5 [NCU-16006_._5] and NCU-16019__SBML_DOT__5 [NCU-16019_._5] and aac [NCU09477] and nuo18.4 [NCU00484] and nuo14.8 [NCU00418] and nuo6.6 [NCU00160] and nuo10.6 [NCU09002] and nuo12.3 [NCU03093] and nuo49 [NCU02534] and nuo17.8 [NCU00969] and nuo20.8 [NCU02472] and nuo9.5 [NCU00670] and nuo20.9 [NCU01859] and nuo10.5 [NCU03156] and nuo14 [NCU09299] and nuo20.1 [NCU09460] and nuo21.3b [NCU02280] and nuo40 [NCU02373] and nuo78 [NCU01765] and nuo21.3c [NCU05009] and nuo9.8 [NCU04781] and nuo11.6 [NCU04753] and nuo19.3 [NCU03953] and nuo30.4 [NCU04074] and nuo51 [NCU04044] and nuo29.9 [NCU05299] and nuo21 [NCU05221] and nuo11.5 [NCU01360] and nuo10.4 [NCU01467] and nuo21.3a [NCU08930] and nuo24 [NCU01169] and nuo13.4 [NCU01142]

210. TRANS-RXN2T-278
   UTP [cytosol] <-> UTP [mitochondrial lumen]
   Genes: rgf3 [NCU02131] or rgf1 [NCU00668] or NCU07578 or NCU00316 or cdc24 [NCU06067]

211. TRANS-RXN2T-310
   20-hydroxyicosanoate [cytosol] <-> 20-hydroxyicosanoate [glyoxysome]
   Genes: NCU06032

212. ATPSYN-RXN
   ADP [cytosol] + 4 H+ [vacuolar lumen] + phosphate [cytosol] <-> ATP [cytosol] + 3 H+ [cytosol] + H2O [cytosol]
   Genes: vma-9 [NCU07681] and vph-1 [NCU03463] and vma-16 [NCU09747] and vma-11 [NCU00667] and vma-10 [NCU05118] and vma-8 [NCU08035] and vma-7 [NCU04387] and vma-6 [NCU03395] and vma-5 [NCU09897] and vma-4 [NCU07446] and vma-13 [NCU02746] and vma-3 [NCU01332] and vma-2 [NCU08515] and vma-1 [NCU01207]

213. TRANS-RXN2T-43
   H+ [extracellular space] + sulfate [extracellular space] -> H+ [cytosol] + sulfate [cytosol]
   Genes: cys-14 [NCU04433] or NCU03235

214. TRANS-RXN2T-6
   adenine [extracellular space] -> adenine [cytosol]
   Genes: NCU07578 or NCU00316

215. TRANS-RXN2T-295
   dUMP [cytosol] <-> dUMP [glyoxysome]
   Genes: NCU07578

216. TRANS-RXN2T-12
   nitrite [extracellular space] -> nitrite [cytosol]
   Genes: NCU00758

217. TRANS-RXN2T-18
   beta-D-mannose [extracellular space] + H+ [extracellular space] -> beta-D-mannose [cytosol] + H+ [cytosol]

218. TRANS-RXN2T-254
   hypoxanthine [extracellular space] -> hypoxanthine [cytosol]

219. TRANS-RXN2T-231
   oxygen [extracellular space] <-> oxygen [cytosol]
   Genes: none (spontaneous)

220. TRANS-RXN2T-225
   ADP [cytosol] + ATP [mitochondrial lumen] + H+ [cytosol] -> ADP [mitochondrial lumen] + ATP [cytosol] + H+ [mitochondrial lumen]
   Genes: aac [NCU09477]

221. TRANS-RXN2T-18
   alpha-D-ribofuranose [extracellular space] + H+ [extracellular space] -> alpha-D-ribofuranose [cytosol] + H+ [cytosol]

222. TRANS-RXN2T-18
   alpha-D-glucose [extracellular space] + H+ [extracellular space] -> alpha-D-glucose [cytosol] + H+ [cytosol]

223. TRANS-RXN2T-33
   GDP [extracellular space] -> GDP [cytosol]
   Genes: NCU01911

224. TRANS-RXN2T-300
   dCDP [cytosol] <-> dCDP [glyoxysome]
   Genes: NCU07578

225. TRANS-RXN2T-18
   beta-D-ribofuranose [extracellular space] + H+ [extracellular space] -> beta-D-ribofuranose [cytosol] + H+ [cytosol]

226. TRANS-RXN2T-287
   UDP [cytosol] <-> UDP [mitochondrial lumen]
   Genes: rgf3 [NCU02131] or rgf1 [NCU00668] or NCU07578 or NCU00316 or cdc24 [NCU06067]

227. TRANS-RXN2T-18
   beta-D-galactose [extracellular space] + H+ [extracellular space] -> beta-D-galactose [cytosol] + H+ [cytosol]

228. TRANS-RXN2T-343
   L-cysteine [extracellular space] + H+ [extracellular space] -> L-cysteine [cytosol] + H+ [cytosol]
   Genes: mtr [NCU06619] or NCU05830 or NCU05776 or NCU05198

229. TRANS-RXN2T-281
   uridine-5'-phosphate [cytosol] <-> uridine-5'-phosphate [mitochondrial lumen]
   Genes: rgf3 [NCU02131] or rgf1 [NCU00668] or NCU07578 or NCU00316 or cdc24 [NCU06067]

230. TRANS-RXN2T-49
   N-carbamoyl-L-aspartate [nuclear lumen] -> N-carbamoyl-L-aspartate [cytosol]
   Genes: nap-1 [NCU03815]

231. TRANS-RXN2T-291
   dGTP [cytosol] <-> dGTP [glyoxysome]
   Genes: NCU07578

232. TRANS-RXN2T-296
   dCMP [cytosol] <-> dCMP [mitochondrial lumen]
   Genes: rgf3 [NCU02131] or rgf1 [NCU00668] or NCU07578 or NCU00316 or cdc24 [NCU06067]

233. TRANS-RXN2T-315
   18-hydroxyoleate [cytosol] <-> 18-hydroxyoleate [glyoxysome]
   Genes: NCU06032

234. TRANS-RXN2T-242
   FADH2 [glyoxysome] <-> FADH2 [cytosol]

235. TRANS-RXN2T-243
   L-citrulline [mitochondrial lumen] -> L-citrulline [cytosol]

236. TRANS-RXN2T-18
   alpha-D-galactose [extracellular space] + H+ [extracellular space] -> alpha-D-galactose [cytosol] + H+ [cytosol]

237. TRANS-RXN2T-78
   oxaloacetate [extracellular space] -> oxaloacetate [cytosol]
   Genes: NCU07884

238. TRANS-RXN2T-237
   FAD [cytosol] -> FAD [glyoxysome]

239. TRANS-RXN2T-292
   dCTP [cytosol] <-> dCTP [glyoxysome]
   Genes: NCU07578

240. TRANS-RXN2T-92
   D-mannitol [extracellular space] -> D-mannitol [cytosol]

241. TRANS-RXN2T-157
   phosphate [cytosol] -> phosphate [mitochondrial lumen]
   Genes: NCU07465 or NCU05390

242. TRANS-RXN2T-245
   nicotinate [extracellular space] -> nicotinate [cytosol]

243. TRANS-RXN2T-50
   cytosine [extracellular space] + purine [extracellular space] -> cytosine [cytosol] + purine [cytosol]
   Genes: NCU04195

244. TRANS-RXN2T-14
   L-aspartate [extracellular space] + H+ [extracellular space] -> L-aspartate [cytosol] + H+ [cytosol]
   Genes: NCU05830 or mtr [NCU06619] or NCU05776 or NCU05198

245. TRANS-RXN2T-49
   L-aspartate [cytosol] -> L-aspartate [nuclear lumen]
   Genes: nap-1 [NCU03815]

246. TRANS-RXN2T-298
   dUDP [cytosol] <-> dUDP [mitochondrial lumen]
   Genes: rgf3 [NCU02131] or rgf1 [NCU00668] or NCU07578 or NCU00316 or cdc24 [NCU06067]

247. TRANS-RXN2T-92
   D-sorbitol [extracellular space] -> D-sorbitol [cytosol]

248. TRANS-RXN2T-32
   GTP [extracellular space] -> GTP [cytosol]
   Genes: NCU01911

249. TRANS-RXN2T-268
   D-alanine [cytosol] -> D-alanine [mitochondrial lumen]
   Genes: nap-1 [NCU03815]

250. TRANS-RXN2T-303
   uridine 2'-monophosphate [cytosol] <-> uridine 2'-monophosphate [glyoxysome]
   Genes: NCU07578

251. TRANS-RXN2T-283
   GMP [cytosol] <-> GMP [mitochondrial lumen]
   Genes: rgf3 [NCU02131] or rgf1 [NCU00668] or NCU07578 or NCU00316 or cdc24 [NCU06067]

252. TRANS-RXN2T-74
   H+ [extracellular space] + phosphate [extracellular space] -> H+ [cytosol] + phosphate [cytosol]
   Genes: pho-4 [NCU09564] or NCU07375

253. TRANS-RXN2T-327
   arachidonate [cytosol] <-> arachidonate [glyoxysome]
   Genes: NCU06032

254. TRANS-RXN2T-284
   CMP [cytosol] <-> CMP [mitochondrial lumen]
   Genes: rgf3 [NCU02131] or rgf1 [NCU00668] or NCU07578 or NCU00316 or cdc24 [NCU06067]

255. TRANS-RXN2T-83
   succinate [cytosol] <-> succinate [mitochondrial lumen]
   Genes: NCU08561

256. TRANS-RXN2T-264
   succinate [mitochondrial lumen] + ubiquinone-6 [cytosol] -> fumarate [mitochondrial lumen] + ubiquinol-6 [cytosol]
   Genes: tca-10 [NCU00959] and tca-12 [NCU08336] and tca-11 [NCU07756] and tca-13 [NCU03031]

257. TRANS-RXN2T-263
   succinate [mitochondrial lumen] + ubiquinone-8 [cytosol] -> ubiquinol-8 [cytosol] + fumarate [mitochondrial lumen]
   Genes: tca-10 [NCU00959] and tca-12 [NCU08336] and tca-11 [NCU07756] and tca-13 [NCU03031]

258. TRANS-RXN2T-262
   succinate [mitochondrial lumen] + ubiquinone-9 [cytosol] -> ubiquinol-9 [cytosol] + fumarate [mitochondrial lumen]
   Genes: tca-10 [NCU00959] and tca-12 [NCU08336] and tca-11 [NCU07756] and tca-13 [NCU03031]

259. TRANS-RXN2T-232
   CO2 [mitochondrial lumen] <-> CO2 [cytosol]
   Genes: none (spontaneous)

260. TRANS-RXN2T-305
   adenosine 2'-monophosphate [cytosol] <-> adenosine 2'-monophosphate [glyoxysome]
   Genes: NCU07578

261. TRANS-RXN2T-271
   L-homoserine [extracellular space] -> L-homoserine [cytosol]
   Genes: nap-1 [NCU03815]

262. TRANS-RXN2T-10
   choline [extracellular space] -> choline [cytosol]
   Genes: NCU00648

263. TRANS-RXN2T-15
   (R)-pantothenate [extracellular space] -> (R)-pantothenate [cytosol]
   Genes: NCU04568 or NCU00782 or NCU07820 or NCU02238

264. TRANS-RXN2T-337
   H+ [extracellular space] + L-threonine [extracellular space] -> H+ [cytosol] + L-threonine [cytosol]
   Genes: mtr [NCU06619] or NCU05830 or NCU05776 or NCU05198

265. TRANS-RXN2T-9
   indole-3-acetate [cytosol] + H+ [cytosol] -> indole-3-acetate [extracellular space] + H+ [extracellular space]
   Genes: NCU00589

266. TRANS-RXN2T-18
   beta-D-ribopyranose [extracellular space] + H+ [extracellular space] -> beta-D-ribopyranose [cytosol] + H+ [cytosol]

267. CYTOCHROME-C-OXIDASE-RXN
   4 a reduced cytochrome c [cytosol] + oxygen [mitochondrial lumen] + 8 H+ [mitochondrial lumen] -> 4 an oxidized cytochrome c [cytosol] + 4 H+ [cytosol] + 2 H2O [mitochondrial lumen]
   Genes: cox-6 [NCU06695] and NCU06741 and cya-4 [NCU05457] and cox-4 [NCU05689] and NCU05816 and NCU-16028__SBML_DOT__5 [NCU-16028_._5] and NCU-16016__SBML_DOT__5 [NCU-16016_._5] and NCU-16003__SBML_DOT__5 [NCU-16003_._5]

268. 1.10.2.2-RXN
   ubiquinol-9 [cytosol] + 2 an oxidized cytochrome c [cytosol] + 2 H+ [mitochondrial lumen] -> 2 a reduced cytochrome c [cytosol] + 4 H+ [cytosol] + ubiquinone-9 [cytosol]
   Genes: qcr8 [NCU08947] and qcr7 [NCU08940] and fes-1 [NCU06606] and NCU03559